Carnobacterium_maltaromaticum_S47_bc42__testmultiplegenomes.RAST.fbamodel (TheMEMOLab/SalmonMicrobialGenomeAtlas_SMGA): Transport (part 2 of 2)
Organism: Carnobacterium maltaromaticum
121 reactions and 253 genes.
The model file names no subsystems; reactions are grouped by the subsystem or pathway that their identifiers have in BiGG, VMH, KEGG or MetaCyc, so a group may be only a fragment of its pathway.

47. Butyro-betaine ABC transport
   H2O [cytosol_0] + ATP [cytosol_0] + Butyro-betaine [extracellular_0] -> ADP [cytosol_0] + Phosphate [cytosol_0] + H+ [cytosol_0] + Butyro-betaine [cytosol_0]
   Genes: (Carnobacterium_maltaromaticum_S47_bc42__testmultiplegenomes.RAST.CDS.1196 or Carnobacterium_maltaromaticum_S47_bc42__testmultiplegenomes.RAST.CDS.1656) and (Carnobacterium_maltaromaticum_S47_bc42__testmultiplegenomes.RAST.CDS.1654 or Carnobacterium_maltaromaticum_S47_bc42__testmultiplegenomes.RAST.CDS.1196 or Carnobacterium_maltaromaticum_S47_bc42__testmultiplegenomes.RAST.CDS.1655) and (Carnobacterium_maltaromaticum_S47_bc42__testmultiplegenomes.RAST.CDS.1197 or Carnobacterium_maltaromaticum_S47_bc42__testmultiplegenomes.RAST.CDS.1657 or Carnobacterium_maltaromaticum_S47_bc42__testmultiplegenomes.RAST.CDS.1198)

48. Gly-Cys ABC transporters, EC 3.A.1.5.-
   H2O [cytosol_0] + ATP [cytosol_0] + Gly-Cys [extracellular_0] -> ADP [cytosol_0] + Phosphate [cytosol_0] + H+ [cytosol_0] + Gly-Cys [cytosol_0]
   Genes: (Carnobacterium_maltaromaticum_S47_bc42__testmultiplegenomes.RAST.CDS.2656 or Carnobacterium_maltaromaticum_S47_bc42__testmultiplegenomes.RAST.CDS.2657) or Carnobacterium_maltaromaticum_S47_bc42__testmultiplegenomes.RAST.CDS.2655

49. putrescine transport via ABC system, EC 3.6.3.31
   H2O [cytosol_0] + ATP [cytosol_0] + Putrescine [extracellular_0] -> ADP [cytosol_0] + Phosphate [cytosol_0] + H+ [cytosol_0] + Putrescine [cytosol_0]
   Genes: (Carnobacterium_maltaromaticum_S47_bc42__testmultiplegenomes.RAST.CDS.464 or Carnobacterium_maltaromaticum_S47_bc42__testmultiplegenomes.RAST.CDS.4077) or (Carnobacterium_maltaromaticum_S47_bc42__testmultiplegenomes.RAST.CDS.466 or Carnobacterium_maltaromaticum_S47_bc42__testmultiplegenomes.RAST.CDS.4075 or Carnobacterium_maltaromaticum_S47_bc42__testmultiplegenomes.RAST.CDS.465 or Carnobacterium_maltaromaticum_S47_bc42__testmultiplegenomes.RAST.CDS.4074) or (Carnobacterium_maltaromaticum_S47_bc42__testmultiplegenomes.RAST.CDS.4076 or Carnobacterium_maltaromaticum_S47_bc42__testmultiplegenomes.RAST.CDS.461) or (Carnobacterium_maltaromaticum_S47_bc42__testmultiplegenomes.RAST.CDS.463 or Carnobacterium_maltaromaticum_S47_bc42__testmultiplegenomes.RAST.CDS.462 or Carnobacterium_maltaromaticum_S47_bc42__testmultiplegenomes.RAST.CDS.4078)

50. Transport of putrescine extracellular
   Putrescine [extracellular_0] + H+ [extracellular_0] <-> H+ [cytosol_0] + Putrescine [cytosol_0]
   Genes: unknown gene

51. Xanthine ion-coupled transport, EC 2.A.40.-.-
   H+ [extracellular_0] + XAN [extracellular_0] <-> H+ [cytosol_0] + XAN [cytosol_0]
   Genes: Carnobacterium_maltaromaticum_S47_bc42__testmultiplegenomes.RAST.CDS.1011

52. allantoin transport in via proton symport
   H+ [extracellular_0] + Allantoin [extracellular_0] <-> H+ [cytosol_0] + Allantoin [cytosol_0]
   Genes: Carnobacterium_maltaromaticum_S47_bc42__testmultiplegenomes.RAST.CDS.221 or Carnobacterium_maltaromaticum_S47_bc42__testmultiplegenomes.RAST.CDS.223 or Carnobacterium_maltaromaticum_S47_bc42__testmultiplegenomes.RAST.CDS.222

53. riboflavin transport in via proton symport
   H+ [extracellular_0] + Riboflavin [extracellular_0] <-> H+ [cytosol_0] + Riboflavin [cytosol_0]
   Genes: Carnobacterium_maltaromaticum_S47_bc42__testmultiplegenomes.RAST.CDS.1780

54. K plus importing ATPase, EC 3.6.3.10, 3.6.3.12, 7.2.2.d
   H2O [cytosol_0] + ATP [cytosol_0] + K+ [extracellular_0] -> ADP [cytosol_0] + Phosphate [cytosol_0] + H+ [cytosol_0] + K+ [cytosol_0]
   Genes: Carnobacterium_maltaromaticum_S47_bc42__testmultiplegenomes.RAST.CDS.794 or Carnobacterium_maltaromaticum_S47_bc42__testmultiplegenomes.RAST.CDS.795 or (Carnobacterium_maltaromaticum_S47_bc42__testmultiplegenomes.RAST.CDS.792 or Carnobacterium_maltaromaticum_S47_bc42__testmultiplegenomes.RAST.CDS.791)

55. iron (II) transport via diffusion (extracellular to periplasm)
   Fe2+ [cytosol_0] <-> Fe2+ [extracellular_0]
   Genes: Carnobacterium_maltaromaticum_S47_bc42__testmultiplegenomes.RAST.CDS.2327

56. Maltose-ABC transport, EC 3.6.3.18, 3.6.3.19, 3.A.1.1.-
   H2O [cytosol_0] + ATP [cytosol_0] + Maltose [extracellular_0] -> ADP [cytosol_0] + Phosphate [cytosol_0] + H+ [cytosol_0] + Maltose [cytosol_0]
   Genes: Carnobacterium_maltaromaticum_S47_bc42__testmultiplegenomes.RAST.CDS.2824 or (Carnobacterium_maltaromaticum_S47_bc42__testmultiplegenomes.RAST.CDS.2650 or Carnobacterium_maltaromaticum_S47_bc42__testmultiplegenomes.RAST.CDS.494) or Carnobacterium_maltaromaticum_S47_bc42__testmultiplegenomes.RAST.CDS.2823 or Carnobacterium_maltaromaticum_S47_bc42__testmultiplegenomes.RAST.CDS.2651 or (Carnobacterium_maltaromaticum_S47_bc42__testmultiplegenomes.RAST.CDS.2822 or Carnobacterium_maltaromaticum_S47_bc42__testmultiplegenomes.RAST.CDS.2821)

57. Glycine betaine transport via ABC system, EC 3.A.1.12.-
   H2O [cytosol_0] + ATP [cytosol_0] + BET [extracellular_0] -> ADP [cytosol_0] + Phosphate [cytosol_0] + H+ [cytosol_0] + BET [cytosol_0]
   Genes: (Carnobacterium_maltaromaticum_S47_bc42__testmultiplegenomes.RAST.CDS.1657 or Carnobacterium_maltaromaticum_S47_bc42__testmultiplegenomes.RAST.CDS.1197 or Carnobacterium_maltaromaticum_S47_bc42__testmultiplegenomes.RAST.CDS.1198) or ((Carnobacterium_maltaromaticum_S47_bc42__testmultiplegenomes.RAST.CDS.1655 or Carnobacterium_maltaromaticum_S47_bc42__testmultiplegenomes.RAST.CDS.1196 or Carnobacterium_maltaromaticum_S47_bc42__testmultiplegenomes.RAST.CDS.1654) and (Carnobacterium_maltaromaticum_S47_bc42__testmultiplegenomes.RAST.CDS.1656 or Carnobacterium_maltaromaticum_S47_bc42__testmultiplegenomes.RAST.CDS.1196) and (Carnobacterium_maltaromaticum_S47_bc42__testmultiplegenomes.RAST.CDS.1198 or Carnobacterium_maltaromaticum_S47_bc42__testmultiplegenomes.RAST.CDS.1657 or Carnobacterium_maltaromaticum_S47_bc42__testmultiplegenomes.RAST.CDS.1197))

58. ATP phosphohydrolase ferric ion transporting, EC 3.6.3.30, 7.2.2.e
   H2O [cytosol_0] + ATP [cytosol_0] + fe3 [extracellular_0] -> ADP [cytosol_0] + Phosphate [cytosol_0] + H+ [cytosol_0] + fe3 [cytosol_0]
   Genes: unknown gene

59. manganese transport in via proton symport, EC 2.A.55.-.-
   Mn2+ [extracellular_0] + H+ [extracellular_0] -> Mn2+ [cytosol_0] + H+ [cytosol_0]
   Genes: Carnobacterium_maltaromaticum_S47_bc42__testmultiplegenomes.RAST.CDS.1914

60. cobalt (Co+2) transport via diffusion (extracellular to periplasm)
   Co2+ [cytosol_0] <-> Co2+ [extracellular_0]
   Genes: Carnobacterium_maltaromaticum_S47_bc42__testmultiplegenomes.RAST.CDS.2468 or Carnobacterium_maltaromaticum_S47_bc42__testmultiplegenomes.RAST.CDS.3920 or Carnobacterium_maltaromaticum_S47_bc42__testmultiplegenomes.RAST.CDS.128 or Carnobacterium_maltaromaticum_S47_bc42__testmultiplegenomes.RAST.CDS.3919 or Carnobacterium_maltaromaticum_S47_bc42__testmultiplegenomes.RAST.CDS.2467

61. arsenobetaine transport in via ABC system
   H2O [cytosol_0] + ATP [cytosol_0] + ARSENOBETAINE [extracellular_0] -> ADP [cytosol_0] + Phosphate [cytosol_0] + H+ [cytosol_0] + ARSENOBETAINE [cytosol_0]
   Genes: (Carnobacterium_maltaromaticum_S47_bc42__testmultiplegenomes.RAST.CDS.1657 or Carnobacterium_maltaromaticum_S47_bc42__testmultiplegenomes.RAST.CDS.1197 or Carnobacterium_maltaromaticum_S47_bc42__testmultiplegenomes.RAST.CDS.1198) and (Carnobacterium_maltaromaticum_S47_bc42__testmultiplegenomes.RAST.CDS.1656 or Carnobacterium_maltaromaticum_S47_bc42__testmultiplegenomes.RAST.CDS.1196) and (Carnobacterium_maltaromaticum_S47_bc42__testmultiplegenomes.RAST.CDS.1655 or Carnobacterium_maltaromaticum_S47_bc42__testmultiplegenomes.RAST.CDS.1654 or Carnobacterium_maltaromaticum_S47_bc42__testmultiplegenomes.RAST.CDS.1196)

62. L-methionine S-oxide transport via ABC system
   H2O [cytosol_0] + ATP [cytosol_0] + L-Methionine S-oxide [extracellular_0] -> ADP [cytosol_0] + Phosphate [cytosol_0] + H+ [cytosol_0] + L-Methionine S-oxide [cytosol_0]
   Genes: (Carnobacterium_maltaromaticum_S47_bc42__testmultiplegenomes.RAST.CDS.1132 or Carnobacterium_maltaromaticum_S47_bc42__testmultiplegenomes.RAST.CDS.3267 or Carnobacterium_maltaromaticum_S47_bc42__testmultiplegenomes.RAST.CDS.1133) and (Carnobacterium_maltaromaticum_S47_bc42__testmultiplegenomes.RAST.CDS.203 or Carnobacterium_maltaromaticum_S47_bc42__testmultiplegenomes.RAST.CDS.3269 or Carnobacterium_maltaromaticum_S47_bc42__testmultiplegenomes.RAST.CDS.3268 or Carnobacterium_maltaromaticum_S47_bc42__testmultiplegenomes.RAST.CDS.1135 or Carnobacterium_maltaromaticum_S47_bc42__testmultiplegenomes.RAST.CDS.1134)

63. Mercury (Hg+2) ABC transporter (periplasm)
   H2O [cytosol_0] + ATP [cytosol_0] + Hg2+ [cytosol_0] -> ADP [cytosol_0] + Phosphate [cytosol_0] + H+ [cytosol_0] + Hg2+ [extracellular_0]
   Genes: Carnobacterium_maltaromaticum_S47_bc42__testmultiplegenomes.RAST.CDS.2796 or Carnobacterium_maltaromaticum_S47_bc42__testmultiplegenomes.RAST.CDS.826 or Carnobacterium_maltaromaticum_S47_bc42__testmultiplegenomes.RAST.CDS.4133 or Carnobacterium_maltaromaticum_S47_bc42__testmultiplegenomes.RAST.CDS.809 or Carnobacterium_maltaromaticum_S47_bc42__testmultiplegenomes.RAST.CDS.1664 or Carnobacterium_maltaromaticum_S47_bc42__testmultiplegenomes.RAST.CDS.2795 or Carnobacterium_maltaromaticum_S47_bc42__testmultiplegenomes.RAST.CDS.1665 or Carnobacterium_maltaromaticum_S47_bc42__testmultiplegenomes.RAST.CDS.4134 or Carnobacterium_maltaromaticum_S47_bc42__testmultiplegenomes.RAST.CDS.3667 or Carnobacterium_maltaromaticum_S47_bc42__testmultiplegenomes.RAST.CDS.3668 or Carnobacterium_maltaromaticum_S47_bc42__testmultiplegenomes.RAST.CDS.810

64. ethanolamine transport in/out via proton symport, EC 2.A.3.5.-
   H+ [extracellular_0] + Aminoethanol [extracellular_0] <-> H+ [cytosol_0] + Aminoethanol [cytosol_0]
   Genes: Carnobacterium_maltaromaticum_S47_bc42__testmultiplegenomes.RAST.CDS.539

65. monosaccharide transporting ATPase, EC 3.6.3.17
   H2O [cytosol_0] + ATP [cytosol_0] + D-Ribose [extracellular_0] -> ADP [cytosol_0] + Phosphate [cytosol_0] + H+ [cytosol_0] + D-Ribose [cytosol_0]
   Genes: Carnobacterium_maltaromaticum_S47_bc42__testmultiplegenomes.RAST.CDS.3282 or Carnobacterium_maltaromaticum_S47_bc42__testmultiplegenomes.RAST.CDS.3281 or Carnobacterium_maltaromaticum_S47_bc42__testmultiplegenomes.RAST.CDS.3284 or Carnobacterium_maltaromaticum_S47_bc42__testmultiplegenomes.RAST.CDS.3283

66. Hypoxanthine ion-coupled transport
   H+ [extracellular_0] + HYXN [extracellular_0] <-> H+ [cytosol_0] + HYXN [cytosol_0]
   Genes: Carnobacterium_maltaromaticum_S47_bc42__testmultiplegenomes.RAST.CDS.1290 or Carnobacterium_maltaromaticum_S47_bc42__testmultiplegenomes.RAST.CDS.3196

67. Crotono-betaine ABC transport
   H2O [cytosol_0] + ATP [cytosol_0] + crotonobetaine [extracellular_0] -> ADP [cytosol_0] + Phosphate [cytosol_0] + H+ [cytosol_0] + crotonobetaine [cytosol_0]
   Genes: (Carnobacterium_maltaromaticum_S47_bc42__testmultiplegenomes.RAST.CDS.1657 or Carnobacterium_maltaromaticum_S47_bc42__testmultiplegenomes.RAST.CDS.1197 or Carnobacterium_maltaromaticum_S47_bc42__testmultiplegenomes.RAST.CDS.1198) and (Carnobacterium_maltaromaticum_S47_bc42__testmultiplegenomes.RAST.CDS.1654 or Carnobacterium_maltaromaticum_S47_bc42__testmultiplegenomes.RAST.CDS.1196 or Carnobacterium_maltaromaticum_S47_bc42__testmultiplegenomes.RAST.CDS.1655) and (Carnobacterium_maltaromaticum_S47_bc42__testmultiplegenomes.RAST.CDS.1656 or Carnobacterium_maltaromaticum_S47_bc42__testmultiplegenomes.RAST.CDS.1196)

68. nonpolar amino acid transporting ATPase, EC 3.6.3.22
   H2O [cytosol_0] + ATP [cytosol_0] + L-Isoleucine [extracellular_0] -> ADP [cytosol_0] + Phosphate [cytosol_0] + H+ [cytosol_0] + L-Isoleucine [cytosol_0]
   Genes: (Carnobacterium_maltaromaticum_S47_bc42__testmultiplegenomes.RAST.CDS.992 or Carnobacterium_maltaromaticum_S47_bc42__testmultiplegenomes.RAST.CDS.991) or Carnobacterium_maltaromaticum_S47_bc42__testmultiplegenomes.RAST.CDS.993 or Carnobacterium_maltaromaticum_S47_bc42__testmultiplegenomes.RAST.CDS.987 or (Carnobacterium_maltaromaticum_S47_bc42__testmultiplegenomes.RAST.CDS.989 or Carnobacterium_maltaromaticum_S47_bc42__testmultiplegenomes.RAST.CDS.988 or Carnobacterium_maltaromaticum_S47_bc42__testmultiplegenomes.RAST.CDS.990) or Carnobacterium_maltaromaticum_S47_bc42__testmultiplegenomes.RAST.CDS.994

69. Branched chain amino acid:H+ symporter (Isoleucine)
   H+ [extracellular_0] + L-Isoleucine [extracellular_0] <-> H+ [cytosol_0] + L-Isoleucine [cytosol_0]
   Genes: unknown gene

70. Biotin ABC transporter
   H2O [cytosol_0] + ATP [cytosol_0] + BIOT [extracellular_0] -> ADP [cytosol_0] + Phosphate [cytosol_0] + H+ [cytosol_0] + BIOT [cytosol_0]
   Genes: Carnobacterium_maltaromaticum_S47_bc42__testmultiplegenomes.RAST.CDS.3772

71. Biotin uptake
   H+ [extracellular_0] + BIOT [extracellular_0] <-> BIOT [cytosol_0] + H+ [cytosol_0]
   Genes: unknown gene

72. ABC type manganese permease complex, EC 3.6.3.35, 3.A.1.15.-, 7.2.2.c
   H2O [cytosol_0] + ATP [cytosol_0] + Mn2+ [extracellular_0] -> ADP [cytosol_0] + Phosphate [cytosol_0] + Mn2+ [cytosol_0] + H+ [cytosol_0]
   Genes: (Carnobacterium_maltaromaticum_S47_bc42__testmultiplegenomes.RAST.CDS.3719 or Carnobacterium_maltaromaticum_S47_bc42__testmultiplegenomes.RAST.CDS.3720) and Carnobacterium_maltaromaticum_S47_bc42__testmultiplegenomes.RAST.CDS.3721 and Carnobacterium_maltaromaticum_S47_bc42__testmultiplegenomes.RAST.CDS.3718

73. Uracil permease, EC 2.A.40.-.-
   H+ [extracellular_0] + Uracil [extracellular_0] <-> H+ [cytosol_0] + Uracil [cytosol_0]
   Genes: Carnobacterium_maltaromaticum_S47_bc42__testmultiplegenomes.RAST.CDS.1980 or Carnobacterium_maltaromaticum_S47_bc42__testmultiplegenomes.RAST.CDS.1980

74. ATP phosphohydrolase polar amino acid importing, EC 3.6.3.21, 7.4.2.1
   H2O [cytosol_0] + ATP [cytosol_0] + L-Glutamine [extracellular_0] -> ADP [cytosol_0] + Phosphate [cytosol_0] + L-Glutamine [cytosol_0] + H+ [cytosol_0]
   Genes: (Carnobacterium_maltaromaticum_S47_bc42__testmultiplegenomes.RAST.CDS.671 or Carnobacterium_maltaromaticum_S47_bc42__testmultiplegenomes.RAST.CDS.1202 or Carnobacterium_maltaromaticum_S47_bc42__testmultiplegenomes.RAST.CDS.672) or (Carnobacterium_maltaromaticum_S47_bc42__testmultiplegenomes.RAST.CDS.672 or Carnobacterium_maltaromaticum_S47_bc42__testmultiplegenomes.RAST.CDS.671)

75. L-glutamine reversible transport via proton symport
   L-Glutamine [extracellular_0] + H+ [extracellular_0] <-> H+ [cytosol_0] + L-Glutamine [cytosol_0]
   Genes: unknown gene

76. nonpolar amino acid transporting ATPase, EC 3.6.3.22
   H2O [cytosol_0] + ATP [cytosol_0] + L-Valine [extracellular_0] -> ADP [cytosol_0] + Phosphate [cytosol_0] + H+ [cytosol_0] + L-Valine [cytosol_0]
   Genes: (Carnobacterium_maltaromaticum_S47_bc42__testmultiplegenomes.RAST.CDS.992 or Carnobacterium_maltaromaticum_S47_bc42__testmultiplegenomes.RAST.CDS.991) or Carnobacterium_maltaromaticum_S47_bc42__testmultiplegenomes.RAST.CDS.993 or Carnobacterium_maltaromaticum_S47_bc42__testmultiplegenomes.RAST.CDS.987 or (Carnobacterium_maltaromaticum_S47_bc42__testmultiplegenomes.RAST.CDS.988 or Carnobacterium_maltaromaticum_S47_bc42__testmultiplegenomes.RAST.CDS.990 or Carnobacterium_maltaromaticum_S47_bc42__testmultiplegenomes.RAST.CDS.989) or Carnobacterium_maltaromaticum_S47_bc42__testmultiplegenomes.RAST.CDS.994

77. L-valine transport in via proton symport
   L-Valine [extracellular_0] + H+ [extracellular_0] <-> H+ [cytosol_0] + L-Valine [cytosol_0]
   Genes: unknown gene

78. Methanol diffusion
   Methanol [extracellular_0] <-> Methanol [cytosol_0]
   Genes: unknown gene

79. Potassium uptake, EC 1.A.1.-.-
   K+ [cytosol_0] -> K+ [extracellular_0]
   Genes: Carnobacterium_maltaromaticum_S47_bc42__testmultiplegenomes.RAST.CDS.2523

80. Maltose permease MAL31, EC 2.A.56.-.-
   H+ [extracellular_0] + L-Malate [extracellular_0] <-> H+ [cytosol_0] + L-Malate [cytosol_0]
   Genes: Carnobacterium_maltaromaticum_S47_bc42__testmultiplegenomes.RAST.CDS.35 or Carnobacterium_maltaromaticum_S47_bc42__testmultiplegenomes.RAST.CDS.34 or Carnobacterium_maltaromaticum_S47_bc42__testmultiplegenomes.RAST.CDS.36

81. ATP phosphohydrolase (disaccharide-importing), EC 3.6.3.18
   H2O [cytosol_0] + ATP [cytosol_0] + Sucrose [extracellular_0] -> ADP [cytosol_0] + Phosphate [cytosol_0] + H+ [cytosol_0] + Sucrose [cytosol_0]
   Genes: Carnobacterium_maltaromaticum_S47_bc42__testmultiplegenomes.RAST.CDS.4184 or Carnobacterium_maltaromaticum_S47_bc42__testmultiplegenomes.RAST.CDS.4185 or (Carnobacterium_maltaromaticum_S47_bc42__testmultiplegenomes.RAST.CDS.4183 or Carnobacterium_maltaromaticum_S47_bc42__testmultiplegenomes.RAST.CDS.4182)

82. glycine transport in/out via proton symport, EC 2.A.3.1.-
   Glycine [extracellular_0] + H+ [extracellular_0] <-> H+ [cytosol_0] + Glycine [cytosol_0]
   Genes: unknown gene

83. TYRt6, EC 2.A.3.1.-
   H+ [extracellular_0] + L-Tyrosine [extracellular_0] <-> L-Tyrosine [cytosol_0] + H+ [cytosol_0]
   Genes: unknown gene

84. L-tryptophan transport in via proton symport, EC 2.A.3.1.-
   L-Tryptophan [extracellular_0] + H+ [extracellular_0] <-> H+ [cytosol_0] + L-Tryptophan [cytosol_0]
   Genes: unknown gene

85. Nicotinate transport Plasma membrane
   Niacin [extracellular_0] <-> Niacin [cytosol_0]
   Genes: unknown gene

86. L lysine transport out via proton antiport reversible
   H+ [extracellular_0] + L-Lysine [cytosol_0] <-> L-Lysine [extracellular_0] + H+ [cytosol_0]
   Genes: unknown gene

87. HISt2
   H+ [extracellular_0] + L-Histidine [extracellular_0] <-> H+ [cytosol_0] + L-Histidine [cytosol_0]
   Genes: unknown gene

88. Heme transport via ABC system
   H2O [cytosol_0] + ATP [cytosol_0] + Heme [extracellular_0] <-> Phosphate [cytosol_0] + Heme [cytosol_0] + H+ [cytosol_0] + ADP [cytosol_0]
   Genes: unknown gene

89. Pantothenate reversible transport via proton symport
   H+ [extracellular_0] + PAN [extracellular_0] <-> PAN [cytosol_0] + H+ [cytosol_0]
   Genes: unknown gene

90. SERt2, EC 2.A.42.-.-
   L-Serine [extracellular_0] + H+ [extracellular_0] <-> L-Serine [cytosol_0] + H+ [cytosol_0]
   Genes: unknown gene

91. THRt2
   H+ [extracellular_0] + L-Threonine [extracellular_0] <-> H+ [cytosol_0] + L-Threonine [cytosol_0]
   Genes: unknown gene

92. L-alanine transport in via proton symport
   L-Alanine [extracellular_0] + H+ [extracellular_0] <-> H+ [cytosol_0] + L-Alanine [cytosol_0]
   Genes: unknown gene

93. L-proline transport in via proton symport
   H+ [extracellular_0] + L-Proline [extracellular_0] <-> H+ [cytosol_0] + L-Proline [cytosol_0]
   Genes: unknown gene

94. PHEt6, EC 2.A.3.1.-
   H+ [extracellular_0] + L-Phenylalanine [extracellular_0] <-> L-Phenylalanine [cytosol_0] + H+ [cytosol_0]
   Genes: unknown gene

95. Thiamine transporter
   Thiamin [extracellular_0] + H+ [extracellular_0] <-> Thiamin [cytosol_0] + H+ [cytosol_0]
   Genes: unknown gene

96. Cob(1)alamin transport via ABC system (periplasm), EC 3.6.3.33
   ATP [cytosol_0] + H2O [cytosol_0] + Cbl [extracellular_0] <-> Phosphate [cytosol_0] + Cbl [cytosol_0] + ADP [cytosol_0] + H+ [cytosol_0]
   Genes: unknown gene

97. L-asparagine transport in via proton symport
   L-Asparagine [extracellular_0] + H+ [extracellular_0] <-> H+ [cytosol_0] + L-Asparagine [cytosol_0]
   Genes: unknown gene

98. Pyridoxal transport
   Pyridoxal [extracellular_0] <-> Pyridoxal [cytosol_0]
   Genes: unknown gene

99. folate transport via proton simport
   Folate [extracellular_0] + H+ [extracellular_0] <-> H+ [cytosol_0] + Folate [cytosol_0]
   Genes: unknown gene

100. Aspartate-H+ symport
   L-Aspartate [extracellular_0] + H+ [extracellular_0] <-> H+ [cytosol_0] + L-Aspartate [cytosol_0]
   Genes: unknown gene

101. L-cysteine reversible transport via proton symport
   L-Cysteine [extracellular_0] + H+ [extracellular_0] <-> H+ [cytosol_0] + L-Cysteine [cytosol_0]
   Genes: unknown gene

102. S adenosylmethionine permease SAM3
   S-Adenosyl-L-methionine [extracellular_0] + H+ [extracellular_0] <-> H+ [cytosol_0] + S-Adenosyl-L-methionine [cytosol_0]
   Genes: unknown gene

103. Chlorideproton antiport
   H+ [cytosol_0] + 2 Cl- [extracellular_0] -> 2 Cl- [cytosol_0] + H+ [extracellular_0]
   Genes: unknown gene

104. calcium transport in/out via proton antiporter, EC 2.A.19.-.-
   Ca2+ [extracellular_0] + H+ [cytosol_0] -> H+ [extracellular_0] + Ca2+ [cytosol_0]
   Genes: unknown gene

105. NADH dehydrogenase (demethylmenaquinone-8 & 2.8 protons), EC 1.6.5.3
   2-Demethylmenaquinol 8 [cytosol_0] + 2.8 H+ [extracellular_0] + NAD [cytosol_0] -> 2-Demethylmenaquinone 8 [cytosol_0] + 3.8 H+ [cytosol_0] + NADH [cytosol_0]
   Genes: unknown gene

106. Transport of arabinose low affinity extracellular
   D-Arabinose [extracellular_0] -> D-Arabinose [cytosol_0]
   Genes: unknown gene

107. Tetradecanoate transport via proton symport
   Myristic acid [extracellular_0] + H+ [extracellular_0] -> H+ [cytosol_0] + Myristic acid [cytosol_0]
   Genes: unknown gene

108. 1,2 diacylglycerol transport via flipping (periplasm to cytoplasm, n-C18:0)
   1,2-Diacyl-sn-glycerol dioctadecanoyl [extracellular_0] -> 1,2-Diacyl-sn-glycerol dioctadecanoyl [cytosol_0]
   Genes: unknown gene

109. GABA specific permease
   5-Aminolevulinate [extracellular_0] + H+ [extracellular_0] -> H+ [cytosol_0] + 5-Aminolevulinate [cytosol_0]
   Genes: unknown gene

110. S-Adenosyl-L-homocysteine transporter
   S-Ribosylhomocysteine [cytosol_0] -> S-Ribosylhomocysteine [extracellular_0]
   Genes: unknown gene

111. Copper transporting ATPase, EC 3.6.3.-, 3.6.3.4, 3.A.3.-.-
   H2O [cytosol_0] + ATP [cytosol_0] + Cu2+ [cytosol_0] -> ADP [cytosol_0] + Phosphate [cytosol_0] + Cu2+ [extracellular_0] + H+ [cytosol_0]
   Genes: Carnobacterium_maltaromaticum_S47_bc42__testmultiplegenomes.RAST.CDS.826 or Carnobacterium_maltaromaticum_S47_bc42__testmultiplegenomes.RAST.CDS.4133 or Carnobacterium_maltaromaticum_S47_bc42__testmultiplegenomes.RAST.CDS.809 or Carnobacterium_maltaromaticum_S47_bc42__testmultiplegenomes.RAST.CDS.2796 or Carnobacterium_maltaromaticum_S47_bc42__testmultiplegenomes.RAST.CDS.3668 or Carnobacterium_maltaromaticum_S47_bc42__testmultiplegenomes.RAST.CDS.810 or Carnobacterium_maltaromaticum_S47_bc42__testmultiplegenomes.RAST.CDS.2795 or Carnobacterium_maltaromaticum_S47_bc42__testmultiplegenomes.RAST.CDS.1664 or Carnobacterium_maltaromaticum_S47_bc42__testmultiplegenomes.RAST.CDS.1665 or Carnobacterium_maltaromaticum_S47_bc42__testmultiplegenomes.RAST.CDS.4134 or Carnobacterium_maltaromaticum_S47_bc42__testmultiplegenomes.RAST.CDS.3667

112. Copper transport via ABC system
   H2O [cytosol_0] + ATP [cytosol_0] + Cu2+ [extracellular_0] -> ADP [cytosol_0] + Phosphate [cytosol_0] + Cu2+ [cytosol_0] + H+ [cytosol_0]
   Genes: Carnobacterium_maltaromaticum_S47_bc42__testmultiplegenomes.RAST.CDS.3668 or Carnobacterium_maltaromaticum_S47_bc42__testmultiplegenomes.RAST.CDS.810 or Carnobacterium_maltaromaticum_S47_bc42__testmultiplegenomes.RAST.CDS.1664 or Carnobacterium_maltaromaticum_S47_bc42__testmultiplegenomes.RAST.CDS.2795 or Carnobacterium_maltaromaticum_S47_bc42__testmultiplegenomes.RAST.CDS.1665 or Carnobacterium_maltaromaticum_S47_bc42__testmultiplegenomes.RAST.CDS.4134 or Carnobacterium_maltaromaticum_S47_bc42__testmultiplegenomes.RAST.CDS.3667 or Carnobacterium_maltaromaticum_S47_bc42__testmultiplegenomes.RAST.CDS.826 or Carnobacterium_maltaromaticum_S47_bc42__testmultiplegenomes.RAST.CDS.4133 or Carnobacterium_maltaromaticum_S47_bc42__testmultiplegenomes.RAST.CDS.809 or Carnobacterium_maltaromaticum_S47_bc42__testmultiplegenomes.RAST.CDS.2796

113. formate transport in via proton symport
   Formate [extracellular_0] + H+ [extracellular_0] <-> Formate [cytosol_0] + H+ [cytosol_0]
   Genes: Carnobacterium_maltaromaticum_S47_bc42__testmultiplegenomes.RAST.CDS.3343

114. TRANS-RXN-213.ce
   Formate [cytosol_0] + Oxalate [extracellular_0] <-> Formate [extracellular_0] + Oxalate [cytosol_0]
   Genes: Carnobacterium_maltaromaticum_S47_bc42__testmultiplegenomes.RAST.CDS.1026

115. Na plus glutamate symport
   L-Glutamate [extracellular_0] + Na+ [extracellular_0] <-> L-Glutamate [cytosol_0] + Na+ [cytosol_0]
   Genes: Carnobacterium_maltaromaticum_S47_bc42__testmultiplegenomes.RAST.CDS.1250 or Carnobacterium_maltaromaticum_S47_bc42__testmultiplegenomes.RAST.CDS.1249 or Carnobacterium_maltaromaticum_S47_bc42__testmultiplegenomes.RAST.CDS.1021 or Carnobacterium_maltaromaticum_S47_bc42__testmultiplegenomes.RAST.CDS.1022 or Carnobacterium_maltaromaticum_S47_bc42__testmultiplegenomes.RAST.CDS.1020

116. 4-aminobutyrate/glutamate antiport (periplasm)
   L-Glutamate [extracellular_0] + GABA [cytosol_0] <-> L-Glutamate [cytosol_0] + GABA [extracellular_0]
   Genes: Carnobacterium_maltaromaticum_S47_bc42__testmultiplegenomes.RAST.CDS.410 or Carnobacterium_maltaromaticum_S47_bc42__testmultiplegenomes.RAST.CDS.409 or Carnobacterium_maltaromaticum_S47_bc42__testmultiplegenomes.RAST.CDS.411 or Carnobacterium_maltaromaticum_S47_bc42__testmultiplegenomes.RAST.CDS.4221

117. GLUt2
   L-Glutamate [cytosol_0] + H+ [cytosol_0] -> H+ [extracellular_0] + L-Glutamate [extracellular_0]
   Genes: unknown gene

118. spermidine transport via ABC system, EC 3.6.3.31
   H2O [cytosol_0] + ATP [cytosol_0] + Spermidine [extracellular_0] -> ADP [cytosol_0] + Phosphate [cytosol_0] + H+ [cytosol_0] + Spermidine [cytosol_0]
   Genes: (Carnobacterium_maltaromaticum_S47_bc42__testmultiplegenomes.RAST.CDS.4077 or Carnobacterium_maltaromaticum_S47_bc42__testmultiplegenomes.RAST.CDS.464) or (Carnobacterium_maltaromaticum_S47_bc42__testmultiplegenomes.RAST.CDS.4074 or Carnobacterium_maltaromaticum_S47_bc42__testmultiplegenomes.RAST.CDS.466 or Carnobacterium_maltaromaticum_S47_bc42__testmultiplegenomes.RAST.CDS.4075 or Carnobacterium_maltaromaticum_S47_bc42__testmultiplegenomes.RAST.CDS.465) or (Carnobacterium_maltaromaticum_S47_bc42__testmultiplegenomes.RAST.CDS.461 or Carnobacterium_maltaromaticum_S47_bc42__testmultiplegenomes.RAST.CDS.4076) or (Carnobacterium_maltaromaticum_S47_bc42__testmultiplegenomes.RAST.CDS.463 or Carnobacterium_maltaromaticum_S47_bc42__testmultiplegenomes.RAST.CDS.462 or Carnobacterium_maltaromaticum_S47_bc42__testmultiplegenomes.RAST.CDS.4078)

119. spermidine transport in via proton antiport
   H+ [extracellular_0] + Spermidine [cytosol_0] <-> Spermidine [extracellular_0] + H+ [cytosol_0]
   Genes: unknown gene

120. Mg2 plus importing ATPase, EC 3.6.3.2, 7.2.2.m
   H2O [cytosol_0] + ATP [cytosol_0] + Mg [extracellular_0] -> ADP [cytosol_0] + Phosphate [cytosol_0] + H+ [cytosol_0] + Mg [cytosol_0]
   Genes: unknown gene

121. magnesium transport in/out via permease (no H+), EC 1.A.35.-.-
   Mg [cytosol_0] <-> Mg [extracellular_0]
   Genes: Carnobacterium_maltaromaticum_S47_bc42__testmultiplegenomes.RAST.CDS.2467 or Carnobacterium_maltaromaticum_S47_bc42__testmultiplegenomes.RAST.CDS.3919 or Carnobacterium_maltaromaticum_S47_bc42__testmultiplegenomes.RAST.CDS.2468 or Carnobacterium_maltaromaticum_S47_bc42__testmultiplegenomes.RAST.CDS.3920 or Carnobacterium_maltaromaticum_S47_bc42__testmultiplegenomes.RAST.CDS.128